Butirosin and neomycin biosynthesis in Zygosaccharomyces rouxii (strain ATCC 2623 / CBS 732 / NBRC 1130 / NCYC 568 / NRRL Y-229)
Subsystem of Path2Models BMID000000140682, a genome-scale metabolic model of Zygosaccharomyces rouxii (strain ATCC 2623 / CBS 732 / NBRC 1130 / NCYC 568 / NRRL Y-229). It holds 1 reaction and 2 genes.
The model assigns no subsystems; reactions are grouped by the KEGG pathway of their KEGG reaction, so a group may be only a fragment of its pathway. Arrows are two-way because the pipeline did not curate directions.

- H(+) + beta-D-glucose 6-phosphate(2-) + ADP ⇌ ATP + D-glucopyranose in the intracellular. ATP:D-glucose 6-phosphotransferase (EC 2.7.1.1, 2.7.1.2), encoded by ZYRO0E09878g or ZYRO0F17864g.

Genes: ZYRO0E09878g, ZYRO0F17864g